Model Exported from COBRA Toolbox (Porthmeus/MeMoMe): (20) Aromatics: Phenylalanine, Tyrosine and Trytophan Biosynthesis
Organism: an organism or community that the file does not name
7 reactions.

1. Phosphoenolpyruvate:D-erythrose-4-phosphate, EC 2.5.1.54, 4.1.2.15
   H2O + Phosphoenolpyruvate + D-Erythrose4-phosphate -> DAHP + Phosphate  (cytosol)

2. 2-Dehydro-3-deoxy-D-arabino-heptonate 7-phosphate phosphate-lyase, EC 4.2.3.4
   DAHP -> 5-Dehydroquinate + Phosphate  (cytosol)

3. 3-Dehydroquinate hydro-lyase, EC 4.2.1.10
   5-Dehydroquinate -> H2O + 3-Dehydroshikimate  (cytosol)

4. Shikimate:NADP+ 5-oxidoreductase, EC 1.1.1.25, 1.1.1.282
   NADP + Shikimate <-> H+ + NADPH + 3-Dehydroshikimate  (cytosol)

5. ATP:shikimate 3-phosphotransferase, EC 2.7.1.71
   ATP + Shikimate <-> H+ + ADP + 3-phosphoshikimate  (cytosol)

6. Phosphoenolpyruvate:3-phosphoshikimate, EC 2.5.1.19
   Phosphoenolpyruvate + 3-phosphoshikimate <-> Phosphate + 5-O--1-Carboxyvinyl-3-phosphoshikimate  (cytosol)

7. 5-O-(1-Carboxyvinyl)-3-phosphoshikimate phosphate-lyase, EC 4.2.3.5
   5-O--1-Carboxyvinyl-3-phosphoshikimate -> Phosphate + Chorismate  (cytosol)